46503.2312 (emmamglass/PATHGENN): Butanoate metabolism
Organism: Parabacteroides merdae
3 reactions and 2 genes.
The model file names no subsystems; reactions are grouped by the subsystem or pathway that their identifiers have in BiGG, VMH, KEGG or MetaCyc, so a group may be only a fragment of its pathway.
Gene identifiers with a prefix, such as gem:GM21_1110, appear to be sequence matches in KEGG and can belong to other species.

reaction | equation | compartment | EC | gene rule | PMID
rxn00871_c: Butanoyl-Coa:Phosphate Butanoyltransferase | Phosphate + Butyryl-CoA <=> Butanoylphosphate + CoA | cytosol | 2.3.1.19 | gem:GM21_1110 | -
rxn01686_c: (S,S)-Butane-2,3-diol:NAD+ oxidoreductase | (S,S)-2,3-Butanediol + NAD <=> NADH + H+ + ACTN | cytosol | 1.1.1.76 | hezz:EO776_08395 | -
rxn01685_c: Acetoin:NAD+ oxidoreductase | ACTN + NAD <=> DTYL + NADH + H+ | cytosol | 1.1.1.-, 1.1.1.304, 1.1.1.5 | hezz:EO776_08395 | -

Genes: gem:GM21_1110, hezz:EO776_08395